Butirosin and neomycin biosynthesis in Francisella tularensis subsp. tularensis TIGB03
Subsystem of Path2Models BMID000000140913, a genome-scale metabolic model of Francisella tularensis subsp. tularensis TIGB03. It holds 1 reaction and 2 genes.
The model assigns no subsystems; reactions are grouped by the KEGG pathway of their KEGG reaction, so a group may be only a fragment of its pathway. Arrows are two-way because the pipeline did not curate directions.

reaction | equation | compartment | EC | gene rule | PMID
ATP:D-glucose 6-phosphotransferase | H(+) + beta-D-glucose 6-phosphate(2-) + ADP <=> ATP + D-glucopyranose | intracellular | 2.7.1.1, 2.7.1.2 | FTU_0970 or FTU_1322 | -

Genes: FTU_0970, FTU_1322